SRR9206338.asm1 (Gibbons-Lab/2021_microbiome_course_data): Alternate Carbon and Nitrogen source, D Amino acids Metabolism
Organism: an organism or community that the file does not name
3 reactions and 1 gene.
The model file names no subsystems; reactions are grouped by the subsystem or pathway that their identifiers have in BiGG, VMH, KEGG or MetaCyc, so a group may be only a fragment of its pathway.

1. Cysteine racemase (DLCYSR)
   L-Cysteine ⇌ D-Cysteine  (cytosol)
   Genes: k141_72_40

2. Methionine racemase (DLMETR)
   L-Methionine ⇌ D-Methionine  (cytosol)
   Genes: k141_72_40

3. D Amino acid dehydrogenase  D met (DAAD4)
   FAD + H2O + D-Methionine → 2-keto-4-methylthiobutyrate + FADH2 + Ammonium  (cytosol)